A KEGG organism pathway
Organism: Xanthomonas euroxanthea (Prokaryotes > Bacteria > other Gammaproteobacteria > Xanthomonas)
Genes are placed on KEGG's reference pathway by orthology. The organism may not use every step.
Only part of this genome's gene assignments is listed here.

## Reaction sequence 1
1. Pyruvate => (S)-2-Acetolactate. (S)-2-Acetolactate + CO2 <=> 2 Pyruvate (R00226, EC 2.2.1.6). Catalysed by acetolactate synthase I/II/III large subunit: XSP_003291; acetolactate synthase II small subunit: XSP_003292.
2. (S)-2-Acetolactate <=> 3-Hydroxy-3-methyl-2-oxobutanoic acid (R05071, EC 1.1.1.86). Catalysed by ketol-acid reductoisomerase: ilvC (XSP_003290).
3. 3-Hydroxy-3-methyl-2-oxobutanoic acid => (R)-2,3-Dihydroxy-3-methylbutanoate. (R)-2,3-Dihydroxy-3-methylbutanoate + NADP+ <=> 3-Hydroxy-3-methyl-2-oxobutanoic acid + NADPH + H+ (R04440, EC 1.1.1.86). Catalysed by ketol-acid reductoisomerase: ilvC.
Alternative to steps 2-3: (S)-2-Acetolactate => (R)-2,3-Dihydroxy-3-methylbutanoate. (R)-2,3-Dihydroxy-3-methylbutanoate + NADP+ <=> (S)-2-Acetolactate + NADPH + H+ (R04439, EC 1.1.1.86). Catalysed by ketol-acid reductoisomerase: ilvC.
4. (R)-2,3-Dihydroxy-3-methylbutanoate => 3-Methyl-2-oxobutanoic acid. (R)-2,3-Dihydroxy-3-methylbutanoate <=> 3-Methyl-2-oxobutanoic acid + H2O (R04441, EC 4.2.1.9). Catalysed by dihydroxy-acid dehydratase: ilvD (XSP_000354).
5. 3-Methyl-2-oxobutanoic acid <=> L-Valine. L-Valine + 2-Oxoglutarate <=> 3-Methyl-2-oxobutanoic acid + L-Glutamate (R01214, EC 2.6.1.42). Catalysed by branched-chain amino acid aminotransferase: XSP_000913.
6. New starting compound: 2-Oxobutanoate => (S)-2-Aceto-2-hydroxybutanoate. Pyruvate + 2-Oxobutanoate <=> (S)-2-Aceto-2-hydroxybutanoate + CO2 (R08648, EC 2.2.1.6). Catalysed by acetolactate synthase I/II/III large subunit: XSP_003291; acetolactate synthase II small subunit: XSP_003292.
7. (S)-2-Aceto-2-hydroxybutanoate <=> (R)-3-Hydroxy-3-methyl-2-oxopentanoate (R05069, EC 1.1.1.86). Catalysed by ketol-acid reductoisomerase: ilvC.
8. (R)-3-Hydroxy-3-methyl-2-oxopentanoate => (R)-2,3-Dihydroxy-3-methylpentanoate. (R)-2,3-Dihydroxy-3-methylpentanoate + NADP+ <=> (R)-3-Hydroxy-3-methyl-2-oxopentanoate + NADPH + H+ (R05068, EC 1.1.1.86). Catalysed by ketol-acid reductoisomerase: ilvC.
9. (R)-2,3-Dihydroxy-3-methylpentanoate => (S)-3-Methyl-2-oxopentanoic acid. (R)-2,3-Dihydroxy-3-methylpentanoate <=> (S)-3-Methyl-2-oxopentanoic acid + H2O (R05070, EC 4.2.1.9). Catalysed by dihydroxy-acid dehydratase: ilvD.
10. (S)-3-Methyl-2-oxopentanoic acid <=> L-Isoleucine. L-Isoleucine + 2-Oxoglutarate <=> (S)-3-Methyl-2-oxopentanoic acid + L-Glutamate (R02199, EC 2.6.1.42). Catalysed by branched-chain amino acid aminotransferase: XSP_000913.

## Reaction sequence 2
1. Oxaloacetate + Acetyl-CoA => Citrate. Citrate + CoA <=> Acetyl-CoA + H2O + Oxaloacetate (R00351, EC 2.3.3.1, 2.3.3.5). Catalysed by citrate synthase: XSP_003217; 2-methylcitrate synthase: prpC (XSP_001149).
2. Citrate => Isocitrate. Citrate <=> cis-Aconitate + H2O (R01325, EC 4.2.1.3). Catalysed by aconitate hydratase: acnA (XSP_001978); aconitate hydratase 2 / 2-methylisocitrate dehydratase: acnB (XSP_001981). Then: Isocitrate <=> cis-Aconitate + H2O (R01900, EC 4.2.1.3). Catalysed by aconitate hydratase: acnA; aconitate hydratase 2 / 2-methylisocitrate dehydratase: acnB. Alternatively: Citrate <=> Isocitrate (R01324, EC 4.2.1.3). Catalysed by aconitate hydratase: acnA; aconitate hydratase 2 / 2-methylisocitrate dehydratase: acnB.
3. Isocitrate => 2-Oxoglutarate. Isocitrate + NADP+ <=> Oxalosuccinate + NADPH + H+ (R01899, EC 1.1.1.42). Catalysed by isocitrate dehydrogenase: XSP_003644. Then: Oxalosuccinate <=> 2-Oxoglutarate + CO2 (R00268, EC 1.1.1.42). Catalysed by isocitrate dehydrogenase: XSP_003644. Alternatively: Isocitrate + NADP+ <=> 2-Oxoglutarate + CO2 + NADPH + H+ (R00267, EC 1.1.1.42). Catalysed by isocitrate dehydrogenase: XSP_003644. Alternatively: Isocitrate + NAD+ <=> 2-Oxoglutarate + CO2 + NADH + H+ (R00709, EC 1.1.1.41). Catalysed by isocitrate dehydrogenase (NAD+): XSP_001028.

## Reaction sequence 3
1. L-Glutamate => N-Acetyl-L-glutamate. Acetyl-CoA + L-Glutamate <=> CoA + N-Acetyl-L-glutamate (R00259, EC 2.3.1.1). Catalysed by bifunctional N-acetylglutamate synthase/kinase: XSP_002364.
2. N-Acetyl-L-glutamate => N-Acetyl-L-glutamate 5-phosphate. ATP + N-Acetyl-L-glutamate <=> ADP + N-Acetyl-L-glutamate 5-phosphate (R02649, EC 2.7.2.8). Catalysed by bifunctional N-acetylglutamate synthase/kinase: XSP_002364.
3. N-Acetyl-L-glutamate 5-phosphate => N-Acetyl-L-glutamate 5-semialdehyde. N-Acetyl-L-glutamate 5-semialdehyde + Orthophosphate + NADP+ <=> N-Acetyl-L-glutamate 5-phosphate + NADPH + H+ (R03443, EC 1.2.1.38). Catalysed by N-acetyl-gamma-glutamyl-phosphate reductase: XSP_002362.
4. N-Acetyl-L-glutamate 5-semialdehyde => N-Acetylornithine. N-Acetylornithine + 2-Oxoglutarate <=> N-Acetyl-L-glutamate 5-semialdehyde + L-Glutamate (R02283, EC 2.6.1.11). Catalysed by acetylornithine/N-succinyldiaminopimelate aminotransferase: XSP_003265.
5. N-Acetylornithine => L-Ornithine. N-Acetylornithine + H2O <=> Acetate + L-Ornithine (R00669, EC 3.5.1.16). Catalysed by acetylornithine deacetylase: XSP_002365.

## Reaction sequence 4
1. 3-Methyl-2-oxobutanoic acid + Acetyl-CoA => alpha-Isopropylmalate. alpha-Isopropylmalate + CoA <=> Acetyl-CoA + 3-Methyl-2-oxobutanoic acid + H2O (R01213, EC 2.3.3.13). Catalysed by 2-isopropylmalate synthase: XSP_003294.
2. alpha-Isopropylmalate => (2R,3S)-3-Isopropylmalate. alpha-Isopropylmalate <=> 2-Isopropylmaleate + H2O (R03968, EC 4.2.1.33). Catalysed by 3-isopropylmalate/(R)-2-methylmalate dehydratase large subunit: leuC (XSP_003297); 3-isopropylmalate/(R)-2-methylmalate dehydratase small subunit: leuD (XSP_003296). Then: (2R,3S)-3-Isopropylmalate <=> 2-Isopropylmaleate + H2O (R04001, EC 4.2.1.33). Catalysed by 3-isopropylmalate/(R)-2-methylmalate dehydratase large subunit: leuC; 3-isopropylmalate/(R)-2-methylmalate dehydratase small subunit: leuD.
3. (2R,3S)-3-Isopropylmalate => 4-Methyl-2-oxopentanoate. (2R,3S)-3-Isopropylmalate + NAD+ <=> (2S)-2-Isopropyl-3-oxosuccinate + NADH + H+ (R04426, EC 1.1.1.85). Catalysed by 3-isopropylmalate dehydrogenase: leuB (XSP_003295). Then: 4-Methyl-2-oxopentanoate + CO2 <=> (2S)-2-Isopropyl-3-oxosuccinate (R01652). Non-enzymatic.

## Reaction sequence 5 (genes listed for only part of it)
1. Pyruvate => (R)-2-Methylmalate. Reaction R07399.
2. (R)-2-Methylmalate => 2-Methylmaleate. (R)-2-Methylmalate <=> 2-Methylmaleate + H2O (R03896, EC 4.2.1.35). Catalysed by 3-isopropylmalate/(R)-2-methylmalate dehydratase large subunit: leuC; 3-isopropylmalate/(R)-2-methylmalate dehydratase small subunit: leuD.
3. 2-Methylmaleate => D-erythro-3-Methylmalate. 2-Methylmaleate + H2O <=> D-erythro-3-Methylmalate (R03898, EC 4.2.1.35). Catalysed by 3-isopropylmalate/(R)-2-methylmalate dehydratase large subunit: leuC; 3-isopropylmalate/(R)-2-methylmalate dehydratase small subunit: leuD.
4. D-erythro-3-Methylmalate => 2-Oxobutanoate. 2-Oxobutanoate + CO2 + NADH + H+ <=> D-erythro-3-Methylmalate + NAD+ (R00994, EC 1.1.1.85). Catalysed by 3-isopropylmalate dehydrogenase: leuB.

## Further reactions
4-Phospho-L-aspartate => L-Aspartate 4-semialdehyde. L-Aspartate 4-semialdehyde + Orthophosphate + NADP+ <=> 4-Phospho-L-aspartate + NADPH + H+ (R02291, EC 1.2.1.11). Catalysed by aspartate-semialdehyde dehydrogenase: XSP_002658.
2-Oxoglutarate <=> L-Glutamate. L-Alanine + 2-Oxoglutarate <=> Pyruvate + L-Glutamate (R00258, EC 2.6.1.2). Catalysed by alanine-synthesizing transaminase: XSP_003331.
2-Oxoglutarate => Succinyl-CoA. 2-Oxoglutarate + CoA + NAD+ <=> Succinyl-CoA + CO2 + NADH + H+ (R08549, EC 1.2.1.105). Catalysed by 2-oxoglutarate dehydrogenase E1 component: XSP_001603; dihydrolipoyl dehydrogenase: lpdA (XSP_001601), lpdA (XSP_003484); 2-oxoglutarate dehydrogenase E2 component (dihydrolipoamide succinyltransferase): sucB (XSP_001602).
2-Oxoadipate => Glutaryl-CoA. 2-Oxoadipate + CoA + NAD+ <=> Glutaryl-CoA + CO2 + NADH + H+ (R01933, EC 1.2.1.-). Catalysed by dihydrolipoyl dehydrogenase: lpdA; 2-oxoglutarate dehydrogenase E2 component (dihydrolipoamide succinyltransferase): sucB.
Pyruvate => Acetyl-CoA. Pyruvate + CoA + NAD+ <=> Acetyl-CoA + CO2 + NADH + H+ (R00209, EC 1.2.1.104). Catalysed by pyruvate dehydrogenase E1 component: aceE (XSP_000570); dihydrolipoyl dehydrogenase: lpdA; pyruvate dehydrogenase E2 component (dihydrolipoyllysine-residue acetyltransferase): XSP_003486.
3-Methyl-2-oxobutanoic acid => 2-Methylpropanoyl-CoA. 3-Methyl-2-oxobutanoic acid + CoA + NAD+ <=> 2-Methylpropanoyl-CoA + CO2 + NADH + H+ (R01210, EC 1.2.1.25). Catalysed by 2-oxoisovalerate dehydrogenase E1 component subunit alpha: pdhA (XSP_000436); 2-oxoisovalerate dehydrogenase E1 component subunit beta: XSP_000435; dihydrolipoyl dehydrogenase: lpdA; 2-oxoisovalerate dehydrogenase E2 component (dihydrolipoyl transacylase): XSP_000433.
2-Oxobutanoate <=> (S)-2-Aminobutanoate. (S)-2-Aminobutanoate + 2-Oxoglutarate <=> 2-Oxobutanoate + L-Glutamate (R10991, EC 2.6.1.42). Catalysed by branched-chain amino acid aminotransferase: XSP_000913.
(S)-3-Methyl-2-oxopentanoic acid => (S)-2-Methylbutanoyl-CoA. (S)-3-Methyl-2-oxopentanoic acid + CoA + NAD+ <=> (S)-2-Methylbutanoyl-CoA + CO2 + NADH + H+ (R03171, EC 1.2.1.25). Catalysed by 2-oxoisovalerate dehydrogenase E1 component subunit alpha: pdhA; 2-oxoisovalerate dehydrogenase E1 component subunit beta: XSP_000435; dihydrolipoyl dehydrogenase: lpdA; 2-oxoisovalerate dehydrogenase E2 component (dihydrolipoyl transacylase): XSP_000433.
alpha-Isopropylmalate => (2R,3S)-3-Isopropylmalate. (2R,3S)-3-Isopropylmalate <=> alpha-Isopropylmalate (R10170, EC 4.2.1.33). Catalysed by 3-isopropylmalate/(R)-2-methylmalate dehydratase large subunit: leuC; 3-isopropylmalate/(R)-2-methylmalate dehydratase small subunit: leuD.
(2R,3S)-3-Isopropylmalate => 4-Methyl-2-oxopentanoate. (2R,3S)-3-Isopropylmalate + NAD+ <=> 4-Methyl-2-oxopentanoate + CO2 + NADH + H+ (R10052, EC 1.1.1.85). Catalysed by 3-isopropylmalate dehydrogenase: leuB.
4-Methyl-2-oxopentanoate <=> L-Leucine. L-Leucine + 2-Oxoglutarate <=> 4-Methyl-2-oxopentanoate + L-Glutamate (R01090, EC 2.6.1.42). Catalysed by branched-chain amino acid aminotransferase: XSP_000913.
4-Methyl-2-oxopentanoate => 3-Methylbutanoyl-CoA. 4-Methyl-2-oxopentanoate + CoA + NAD+ <=> 3-Methylbutanoyl-CoA + CO2 + NADH + H+ (R01651, EC 1.2.1.25). Catalysed by 2-oxoisovalerate dehydrogenase E1 component subunit alpha: pdhA; 2-oxoisovalerate dehydrogenase E1 component subunit beta: XSP_000435; dihydrolipoyl dehydrogenase: lpdA; 2-oxoisovalerate dehydrogenase E2 component (dihydrolipoyl transacylase): XSP_000433.
2-(2'-Methylthio)ethylmalic acid <=> 3-(2'-Methylthio)ethylmalic acid (R08620, EC 4.2.1.170). Catalysed by 3-isopropylmalate/(R)-2-methylmalate dehydratase large subunit: leuC.
Links 2-Oxo-5-methylthiopentanoic acid and Homomethionine. 2-Oxo-5-methylthiopentanoic acid + L-Amino acid <=> Homomethionine + 2-Oxo acid (R08622, EC 2.6.1.-). Catalysed by branched-chain amino acid aminotransferase: XSP_000913.
2-(3'-Methylthio)propylmalic acid <=> 3-(3'-Methylthio)propylmalic acid (R08624, EC 4.2.1.170). Catalysed by 3-isopropylmalate/(R)-2-methylmalate dehydratase large subunit: leuC.
Links 2-Oxo-6-methylthiohexanoic acid and Dihomomethionine. 2-Oxo-6-methylthiohexanoic acid + L-Amino acid <=> Dihomomethionine + 2-Oxo acid (R08626, EC 2.6.1.-). Catalysed by branched-chain amino acid aminotransferase: XSP_000913.
2-(4'-Methylthio)butylmalic acid <=> 3-(4'-Methylthio)butylmalic acid (R08628, EC 4.2.1.170). Catalysed by 3-isopropylmalate/(R)-2-methylmalate dehydratase large subunit: leuC.
2-(5'-Methylthio)pentylmalic acid <=> 3-(5'-Methylthio)pentylmalic acid (R08634, EC 4.2.1.170). Catalysed by 3-isopropylmalate/(R)-2-methylmalate dehydratase large subunit: leuC.
2-(6'-Methylthio)hexylmalic acid <=> 3-(6'-Methylthio)hexylmalic acid (R08641, EC 4.2.1.170). Catalysed by 3-isopropylmalate/(R)-2-methylmalate dehydratase large subunit: leuC.
2-(7'-Methylthio)heptylmalic acid <=> 3-(7'-Methylthio)heptylmalic acid (R08645, EC 4.2.1.170). Catalysed by 3-isopropylmalate/(R)-2-methylmalate dehydratase large subunit: leuC.

This pathway is 2-Oxocarboxylic acid metabolism - Xanthomonas euroxanthea.
KEGG pathway xeu01210
Class: Pathway map

2-Oxocarboxylic acids, also called 2-oxo acids and alpha-keto acids, are the most elementary set of metabolites that includes pyruvate (2-oxopropanoate), 2-oxobutanoate, oxaloacetate (2-oxosuccinate) and 2-oxoglutarate. This diagram illustrates the architecture of chain extension and modification reaction modules for 2-oxocarboxylic acids. The chain extension module RM001 is a tricarboxylic pathway where acetyl-CoA derived carbon is used to extend the chain length by one. The chain modification modules RM002 (including RM032) and RM033, together with a reductive amination step (RC00006 or RC00036), generate basic and branched-chain amino acids, respectively. The modification module RM030 is used in the biosynthesis of glucosinolates, a class of plant secondary metabolites, for conversion to oxime followed by addition of thio-glucose moiety. Furthermore, the chain extension from 2-oxoadipate to 2-oxosuberate is followed by coenzyme B biosynthesis in methonogenic archaea.

## Modules complete in this genome
Valine/isoleucine biosynthesis, pyruvate => valine / 2-oxobutanoate => isoleucine (M00019)
Ornithine biosynthesis, glutamate => ornithine (M00028)
Citrate cycle, first carbon oxidation, oxaloacetate => 2-oxoglutarate (M00010)
Citrate cycle, second carbon oxidation, 2-oxoglutarate => oxaloacetate (M00011)
Leucine biosynthesis, 2-oxoisovalerate => 2-oxoisocaproate (M00432)
Pyruvate oxidation, pyruvate => acetyl-CoA (M00307)

## Related pathways
Citrate cycle (TCA cycle); Arginine biosynthesis; Alanine, aspartate and glutamate metabolism; Glycine, serine and threonine metabolism; Cysteine and methionine metabolism; Valine, leucine and isoleucine biosynthesis; Lysine biosynthesis; Lysine degradation; Pyruvate metabolism; Propanoate metabolism; Methane metabolism
